One subsystem of bin42.mdl (vicru93/Community-scale-metabolic-modelling-in-AD), a genome-scale metabolic model of an organism or community that the file does not name: 7 reactions and 6 genes.
The model file names no subsystems; reactions are grouped by the subsystem or pathway that their identifiers have in BiGG, VMH, KEGG or MetaCyc, so a group may be only a fragment of its pathway.

1. Acetyl-CoA:D-glucosamine-1-phosphate N-acetyltransferase, EC 2.3.1.157
   Acetyl-CoA + D-Glucosamine1-phosphate -> CoA + H+ + N-Acetyl-D-glucosamine1-phosphate  (cytosol)
   Genes: bin42_SPAdes_re-assembly_contigs.fa_assembly.RAST.CDS.827

2. UTP:N-acetyl-alpha-D-glucosamine-1-phosphate uridylyltransferase, EC 2.7.7.23
   UTP + N-Acetyl-D-glucosamine1-phosphate -> PPi + UDP-N-acetylglucosamine  (cytosol)
   Genes: bin42_SPAdes_re-assembly_contigs.fa_assembly.RAST.CDS.827

3. UDP-N-acetyl-D-glucosamine 2-epimerase, EC 3.2.1.183, 5.1.3.14
   H2O + UDP-N-acetylglucosamine -> UDP + N-Acetyl-D-mannosamine  (cytosol)
   Genes: bin42_SPAdes_re-assembly_contigs.fa_assembly.RAST.CDS.189_mRNA and bin42_SPAdes_re-assembly_contigs.fa_assembly.RAST.CDS.189

4. phosphoenolpyruvate:N-acetyl-D-mannosamine C-(1-carboxyvinyl)transferase (phosphate-hydrolysing, 2-carboxy-2-oxoethyl-forming), EC 4.1.3.19, 2.5.1.56
   H2O + Phosphoenolpyruvate + N-Acetyl-D-mannosamine -> Phosphate + Neu5Ac  (cytosol)
   Genes: bin42_SPAdes_re-assembly_contigs.fa_assembly.RAST.CDS.274

5. UDP-N-acetyl-D-glucosamine 2-epimerase, EC 5.1.3.14
   UDP-N-acetylglucosamine <-> UDP-N-acetyl-D-mannosamine  (cytosol)
   Genes: bin42_SPAdes_re-assembly_contigs.fa_assembly.RAST.CDS.189_mRNA and bin42_SPAdes_re-assembly_contigs.fa_assembly.RAST.CDS.189

6. UDP-N-acetyl-D-glucosamine 4-epimerase, EC 5.1.3.2, 5.1.3.7
   UDP-N-acetylglucosamine -> UDP-N-acetyl-D-galactosamine  (cytosol)

7. D-Glucosamine 1-phosphate 1,6-phosphomutase, EC 5.4.2.10
   D-Glucosamine1-phosphate <-> D-Glucosamine phosphate  (cytosol)
   Genes: bin42_SPAdes_re-assembly_contigs.fa_assembly.RAST.CDS.826 and bin42_SPAdes_re-assembly_contigs.fa_assembly.RAST.CDS.826_mRNA

Subsystem: Amino sugar and nucleotide sugar metabolism